Cardiolipin Biosynthesis CL(8:0/14:0/24:0/25:0) (SMP0674438)

Organism: Rattus norvegicus
Category: Metabolite Pathway / Metabolic
Propagated by homology from SMP0230309

Summary:
Cardiolipin (CL) is an important component of the inner mitochondrial membrane where it constitutes about 20% of the total lipid composition. It is essential for the optimal function of numerous enzymes that are involved in mitochondrial energy metabolism (Wikipedia). Cardiolipin biosynthesis occurs mainly in the mitochondria, but there also exists an alternative synthesis route for CDP-diacylglycerol that takes place in the endoplasmic reticulum. This second route may supplement this pathway. All membrane-localized enzymes are coloured dark green in the image. First, dihydroxyacetone phosphate (or glycerone phosphate) from glycolysis is used by the cytosolic enzyme glycerol-3-phosphate dehydrogenase [NAD(+)] to synthesize sn-glycerol 3-phosphate. Second, the mitochondrial outer membrane enzyme glycerol-3-phosphate acyltransferase esterifies an acyl-group to the sn-1 position of sn-glycerol 3-phosphate to form 1-acyl-sn-glycerol 3-phosphate (lysophosphatidic acid or LPA). Third, the enzyme 1-acyl-sn-glycerol-3-phosphate acyltransferase converts LPA into phosphatidic acid (PA or 1,2-diacyl-sn-glycerol 3-phosphate) by esterifying an acyl-group to the sn-2 position of the glycerol backbone. PA is then transferred to the inner mitochondrial membrane to continue cardiolipin synthesis. Fourth, magnesium-dependent phosphatidate cytidylyltransferase catalyzes the conversion of PA into CDP-diacylglycerol. Fifth, CDP-diacylglycerol--glycerol-3-phosphate 3-phosphatidyltransferase synthesizes phosphatidylglycerophosphate (PGP). Sixth, phosphatidylglycerophosphatase and protein-tyrosine phosphatase dephosphorylates PGP to form phosphatidylglycerol (PG). Last, cardiolipin synthase catalyzes the synthesis of cardiolipin by transferring a phosphatidyl group from a second CDP-diacylglycerol to PG. It requires a divalent metal cation cofactor.

References:
PMID 15057822, PMID 22673903, PMID 15489334, PMID 15632090